blankName (saracardoso/Metabolic_Models): Pentose and glucuronate interconversions
Organism: Homo sapiens
15 reactions and 13 genes.

1. MAR04592, EC 1.1.1.21
   D-xylose + H+ + NADPH ⇌ NADP+ + xylitol  (cytosol)
   Genes: AKR1B1 or AKR1B10

2. MAR04591, EC 1.1.1.15
   NAD+ + xylitol → H+ + L-xylulose + NADH  (cytosol)
   Genes: PECR or MECR
   Evidence: PMID 13373783 Closed in the default model.

3. MAR04590, EC 1.1.1.10
   H+ + L-xylulose + NADPH → NADP+ + xylitol  (cytosol)
   Genes: DCXR
   Evidence: PMID 28341, 4397414, 6821187

4. MAR04593, EC 1.1.1.9
   NAD+ + xylitol → D-xylulose + H+ + NADH  (cytosol)
   Genes: SORD Closed in the default model.

5. MAR04595, EC 2.7.1.17
   ADP + D-xylulose-5-phosphate + H+ ⇌ ATP + D-xylulose  (cytosol)
   Genes: XYLB

6. MAR08342
   H+ + L-xylulose + NADH ⇌ L-arabitol + NAD+  (cytosol)

7. MAR08341, EC 1.1.1.21, 1.1.1.2
   H+ + L-arabinose + NADPH → L-arabitol + NADP+  (cytosol)
   Genes: AKR7A2 or AKR1B1 or AKR1A1

8. MAR08344
   glucuronate + H+ + NADPH ⇌ L-gulonate + NADP+  (endoplasmic reticulum)
   Genes: AKR1A1

9. MAR08352
   3-dehydro-L-gulonate + H+ + NADH → L-gulonate + NAD+  (cytosol)
   Genes: CRYL1 Closed in the default model.

10. MAR06537, EC 1.1.1.2
   glucuronate + H+ + NADPH ⇌ L-gulonate + NADP+  (cytosol)
   Genes: AKR1A1
   Evidence: PMID 1748675

11. MAR08353
   3-dehydro-L-gulonate + H+ → CO2 + L-xylulose  (cytosol) Closed in the default model.

12. MAR08726
   ATP + D-ribulose → ADP + H+ + ribulose-5-phosphate  (cytosol)
   Genes: RBKS Closed in the default model.

13. MAR08727, EC 2.4.1.117
   H2O + UDP-glucuronate → D-glucuronate 1-phosphate + 2 H+ + UMP  (cytosol)
   Genes: ALG5

14. MAR08728
   D-glucuronate 1-phosphate + H2O → glucuronate + Pi  (cytosol)

15. MAR08729, EC 4.1.1.35
   H2O + UDP-glucuronate → glucuronate + H+ + UDP  (cytosol)
   Genes: UXS1 Closed in the default model.